Path2Models BMID000000142403: One carbon pool by folate
Organism: Mycoplasma putrefaciens Mput9231
14 reactions and 5 genes.
The model assigns no subsystems; reactions are grouped by the KEGG pathway of their KEGG reaction, so a group may be only a fragment of its pathway. Arrows are two-way because the pipeline did not curate directions.

1. 5,10-Methylenetetrahydrofolate:glycine hydroxymethyltransferase (MNXR2619_i), EC 2.1.2.1
   (6R)-5,10-methylenetetrahydrofolate + H2O + glycine ⇌ L-serine + (6S)-5,6,7,8-tetrahydrofolate  (intracellular)
   Genes: MPUT9231_6700

2. 5,6,7,8-tetrahydrofolate:NAD+ oxidoreductase (MNXR14705_i), EC 1.5.1.3
   H(+) + NADH(2-) + dihydrofolate(2-) ⇌ (6S)-5,6,7,8-tetrahydrofolate + NAD(+)  (intracellular)
   Genes: MPUT9231_3570

3. dihydrofolate:NAD+ oxidoreductase (MNXR14999_i), EC 1.5.1.3
   H(+) + NADH(2-) + folate ⇌ dihydrofolate(2-) + NAD(+)  (intracellular)
   Genes: MPUT9231_3570

4. 5,6,7,8-tetrahydrofolate:NADP+ oxidoreductase (MNXR1561_i), EC 1.5.1.3
   H(+) + dihydrofolate(2-) + NADPH ⇌ NADP(+) + (6S)-5,6,7,8-tetrahydrofolate  (intracellular)
   Genes: MPUT9231_3570

5. dihydrofolate:NADP+ oxidoreductase (MNXR2269_i), EC 1.5.1.3
   H(+) + NADPH + folate ⇌ dihydrofolate(2-) + NADP(+)  (intracellular)
   Genes: MPUT9231_3570

6. 5,10-methylenetetrahydrofolate:NADP+ oxidoreductase (MNXR3642_i), EC 1.5.1.5
   (6R)-5,10-methylenetetrahydrofolate + NADP(+) ⇌ (6R)-5,10-methenyltetrahydrofolate + NADPH  (intracellular)
   Genes: MPUT9231_1030

7. 5,10-Methenyltetrahydrofolate 5-hydrolase (decyclizing) (MNXR3641_i), EC 3.5.4.9, 6.3.4.3
   H2O + (6R)-5,10-methenyltetrahydrofolate ⇌ H(+) + 10-formyltetrahydrofolate(2-)  (intracellular)
   Genes: MPUT9231_1030

8. 10-Formyltetrahydrofolate:L-methionyl-tRNA N-formyltransferase (MNXR55425_i), EC 2.1.2.9
   (6S)-5,6,7,8-tetrahydrofolate + N-formylmethionyl-tRNA(fMet) ⇌ 10-formyltetrahydrofolate(2-) + Met-tRNA(Met)  (intracellular)
   Genes: MPUT9231_4360

9. 5-Formyltetrahydrofolate cyclo-ligase (ADP-forming) (MNXR55443_i), EC 6.3.3.2
   H(+) + ATP + 5-Formyltetrahydrofolate ⇌ H(+) + (6R)-5,10-methenyltetrahydrofolate + ADP + phosphate  (intracellular)
   Genes: MPUT9231_4760

10. 5,10-methylenetetrahydrofolate:NAD+ oxidoreductase (MNXR3643_i), EC 1.5.1.15, 1.5.1.5
   (6R)-5,10-methylenetetrahydrofolate + NAD(+) ⇌ NADH(2-) + (6R)-5,10-methenyltetrahydrofolate  (intracellular)
   Genes: MPUT9231_1030

11. 5,6,7,8-tetrahydrofolate:NAD+ oxidoreductase (MNXR14706_i), EC 1.5.1.3
   2 H(+) + 2 NADH(2-) + folate ⇌ (6S)-5,6,7,8-tetrahydrofolate + 2 NAD(+)  (intracellular)
   Genes: MPUT9231_3570

12. 5,6,7,8-tetrahydrofolate:NADP+ oxidoreductase (MNXR14707_i), EC 1.5.1.3
   2 H(+) + 2 NADPH + folate ⇌ 2 NADP(+) + (6S)-5,6,7,8-tetrahydrofolate  (intracellular)
   Genes: MPUT9231_3570

13. 5,10-Methylenetetrahydrofolate:D-alanine 2-hydroxymethyltransferase (MNXR14750_i), EC 2.1.2.7
   D-alanine zwitterion + (6R)-5,10-methylenetetrahydrofolate + H2O ⇌ 2-methylserine zwitterion + (6S)-5,6,7,8-tetrahydrofolate  (intracellular)
   Genes: MPUT9231_6700

14. S-aminomethyldihydrolipoylprotein:(6S)-tetrahydrofolate aminomethyltransferase (ammonia-forming) (MNXR55550_i), EC 2.1.2.10
   NH4(+) + dihydrolipoylprotein + (6R)-5,10-methylenetetrahydrofolate ⇌ (6S)-5,6,7,8-tetrahydrofolate + S(8)-aminomethyldihydrolipoylprotein  (intracellular)
   Genes: MPUT9231_6700

Genes: MPUT9231_6700, MPUT9231_3570, MPUT9231_1030, MPUT9231_4760, MPUT9231_4360